modelKMX_COL (edkerk/pcSecYeastSpecies): Transport (part 61 of 111)
Organism: an organism or community that the file does not name
21465 reactions and 269 genes.
The model file names no subsystems; reactions are grouped by the subsystem or pathway that their identifiers have in BiGG, VMH, KEGG or MetaCyc, so a group may be only a fragment of its pathway.

10063. r_1467_21_rvs_complex_formation
   KLMA_40084_folding [cell envelope] => r 1467 21 rvs complex [cytoplasm]

10064. r_1468_22_fwd_complex_formation
   KLMA_40084_folding [cell envelope] => r 1468 22 fwd complex [cytoplasm]

10065. r_1468_22_rvs_complex_formation
   KLMA_40084_folding [cell envelope] => r 1468 22 rvs complex [cytoplasm]

10066. r_1469_22_fwd_complex_formation
   KLMA_40084_folding [cell envelope] => r 1469 22 fwd complex [cytoplasm]

10067. r_1469_22_rvs_complex_formation
   KLMA_40084_folding [cell envelope] => r 1469 22 rvs complex [cytoplasm]

10068. r_1471_23_fwd_complex_formation
   KLMA_40084_folding [cell envelope] => r 1471 23 fwd complex [cytoplasm]

10069. r_1471_23_rvs_complex_formation
   KLMA_40084_folding [cell envelope] => r 1471 23 rvs complex [cytoplasm]

10070. r_1472_23_fwd_complex_formation
   KLMA_40084_folding [cell envelope] => r 1472 23 fwd complex [cytoplasm]

10071. r_1472_23_rvs_complex_formation
   KLMA_40084_folding [cell envelope] => r 1472 23 rvs complex [cytoplasm]

10072. r_1473_23_fwd_complex_formation
   KLMA_40084_folding [cell envelope] => r 1473 23 fwd complex [cytoplasm]

10073. r_1473_23_rvs_complex_formation
   KLMA_40084_folding [cell envelope] => r 1473 23 rvs complex [cytoplasm]

10074. r_1474_23_fwd_complex_formation
   KLMA_40084_folding [cell envelope] => r 1474 23 fwd complex [cytoplasm]

10075. r_1474_23_rvs_complex_formation
   KLMA_40084_folding [cell envelope] => r 1474 23 rvs complex [cytoplasm]

10076. r_1475_22_fwd_complex_formation
   KLMA_40084_folding [cell envelope] => r 1475 22 fwd complex [cytoplasm]

10077. r_1475_22_rvs_complex_formation
   KLMA_40084_folding [cell envelope] => r 1475 22 rvs complex [cytoplasm]

10078. r_1476_1_fwd_complex_formation
   KLMA_40084_folding [cell envelope] => r 1476 1 fwd complex [cytoplasm]

10079. r_1476_1_rvs_complex_formation
   KLMA_40084_folding [cell envelope] => r 1476 1 rvs complex [cytoplasm]

10080. KLMA_40087 Signal peptidase (KLMA_40087_co_translation_TC_sec_SPC_complex)
   H2O [cytoplasm] + KLMA 40087 translocate 3 [cytoplasm] => KLMA_40087 [endoplasmic reticulum] + KLMA_40087_sp [endoplasmic reticulum]

10081. KLMA_40087_OG_EROG_Pmt2p_Pmt5p_Pmt1p_Pmt6p_Pmt4p_Pmt3p_complex ER O-glycosylation (KLMA_40087_OG_EROG_sec_Pmt2p_Pmt5p_Pmt1p_Pmt6p_Pmt4p_Pmt3p_complex)
   dolichyl D-mannosyl phosphate [endoplasmic reticulum] + KLMA_40087 [endoplasmic reticulum] => dolichyl phosphate[endoplasmic reticulum] + KLMA_40087_OG_M1 [endoplasmic reticulum]

10082. KLMA_40087_OG_M1_ERNG_NG_OSTC_complex ER N-glycosylation (KLMA_40087_ERNG_NG_sec_OSTC_complex)
   Glucose(3)Mannose(9)GlucoseNAc(2)-PP-dolichol [endoplasmic reticulum] + KLMA_40087_OG_M1 [endoplasmic reticulum] => dolichyl phosphate[endoplasmic reticulum] + KLMA_40087_OG_M1_G3M9 [endoplasmic reticulum]

10083. KLMA_40087_export sp to cytosol (KLMA_40087_export_sp_to_c)
   KLMA_40087_sp [endoplasmic reticulum] => KLMA 40087 sp [cytoplasm]

10084. KLMA_40087_OG_M1_M9_Survaliancecplx formation of misfoled protein_Yos9p_Hrd1p_Hrd3p (KLMA_40087_ERADL_sec_Sbh1p_Sss1p_Ssh1p_Cdc48p_Ubx2p_Ufd1p_Npl4p_complex)
   8 Ubiquitin for Transfer [cytoplasm] + KLMA_40087_OG_M1_M9_misf_G5 [endoplasmic reticulum] => 8 Ubiquitin [cytoplasm] + KLMA 40087 OG M1 M9 misf G6 [cytoplasm]

10085. KLMA 40087 OG M1 M9 ERAD sec Dsk2p Rad23p Png1p Uba1p complex (KLMA_40087_ERAD7A_sec_Dsk2p_Rad23p_Png1p_Uba1p_complex)
   KLMA 40087 OG M1 M9 misf G6 [cytoplasm] => 2 N-acetyl-alpha-D-glucosamine 1-phosphate [cytoplasm] + 8 D-mannose [endoplasmic reticulum] + KLMA 40087 misfolding [cytoplasm]

10086. KLMA 40087 OG M1 M8 GNG G4 GOG G2 mature LDSV Arf1p Sec3p Sec5p Sec6p Sec8p Sec10p Sec15p Exo70p Exo84p Sec4p Chc1p Clc1p (KLMA_40087_LDSV_sec_Arf1p_Sec3p_Sec5p_Sec6p_Sec8p_Sec10p_Sec15p_Exo70p_Exo84p_Sec4p_Chc1p_Clc1p_complex)
   H2O [cytoplasm] + GTP [cytoplasm] + KLMA 40087 OG M1 M8 GNG G4 GOG G2 mature[Golgi] [Golgi] => H+ [cytoplasm] + phosphate [cytoplasm] + GDP [cytoplasm] + KLMA_40087_folding [cell envelope]

10087. r_1414_4_fwd_complex_formation
   KLMA_40087_folding [cell envelope] => r 1414 4 fwd complex [cytoplasm]

10088. r_1414_4_rvs_complex_formation
   KLMA_40087_folding [cell envelope] => r 1414 4 rvs complex [cytoplasm]

10089. r_1415_5_fwd_complex_formation
   KLMA_40087_folding [cell envelope] => r 1415 5 fwd complex [cytoplasm]

10090. r_1415_5_rvs_complex_formation
   KLMA_40087_folding [cell envelope] => r 1415 5 rvs complex [cytoplasm]

10091. r_1435_5_fwd_complex_formation
   KLMA_40087_folding [cell envelope] => r 1435 5 fwd complex [cytoplasm]

10092. r_1435_5_rvs_complex_formation
   KLMA_40087_folding [cell envelope] => r 1435 5 rvs complex [cytoplasm]

10093. r_1436_5_fwd_complex_formation
   KLMA_40087_folding [cell envelope] => r 1436 5 fwd complex [cytoplasm]

10094. r_1436_5_rvs_complex_formation
   KLMA_40087_folding [cell envelope] => r 1436 5 rvs complex [cytoplasm]

10095. r_1441_5_fwd_complex_formation
   KLMA_40087_folding [cell envelope] => r 1441 5 fwd complex [cytoplasm]

10096. r_1441_5_rvs_complex_formation
   KLMA_40087_folding [cell envelope] => r 1441 5 rvs complex [cytoplasm]

10097. r_1447_4_fwd_complex_formation
   KLMA_40087_folding [cell envelope] => r 1447 4 fwd complex [cytoplasm]

10098. r_1447_4_rvs_complex_formation
   KLMA_40087_folding [cell envelope] => r 1447 4 rvs complex [cytoplasm]

10099. r_1459_5_fwd_complex_formation
   KLMA_40087_folding [cell envelope] => r 1459 5 fwd complex [cytoplasm]

10100. r_1459_5_rvs_complex_formation
   KLMA_40087_folding [cell envelope] => r 1459 5 rvs complex [cytoplasm]

10101. r_1460_6_fwd_complex_formation
   KLMA_40087_folding [cell envelope] => r 1460 6 fwd complex [cytoplasm]

10102. r_1460_6_rvs_complex_formation
   KLMA_40087_folding [cell envelope] => r 1460 6 rvs complex [cytoplasm]

10103. r_1471_5_fwd_complex_formation
   KLMA_40087_folding [cell envelope] => r 1471 5 fwd complex [cytoplasm]

10104. r_1471_5_rvs_complex_formation
   KLMA_40087_folding [cell envelope] => r 1471 5 rvs complex [cytoplasm]

10105. r_1472_5_fwd_complex_formation
   KLMA_40087_folding [cell envelope] => r 1472 5 fwd complex [cytoplasm]

10106. r_1472_5_rvs_complex_formation
   KLMA_40087_folding [cell envelope] => r 1472 5 rvs complex [cytoplasm]

10107. r_1479_5_fwd_complex_formation
   KLMA_40087_folding [cell envelope] => r 1479 5 fwd complex [cytoplasm]

10108. r_1479_5_rvs_complex_formation
   KLMA_40087_folding [cell envelope] => r 1479 5 rvs complex [cytoplasm]

10109. r_1489_5_complex_formation
   KLMA_40087_folding [cell envelope] => r 1489 5 complex [cytoplasm]

10110. r_1490_6_fwd_complex_formation
   KLMA_40087_folding [cell envelope] => r 1490 6 fwd complex [cytoplasm]

10111. r_1490_6_rvs_complex_formation
   KLMA_40087_folding [cell envelope] => r 1490 6 rvs complex [cytoplasm]

10112. r_1492_4_fwd_complex_formation
   KLMA_40087_folding [cell envelope] => r 1492 4 fwd complex [cytoplasm]

10113. r_1492_4_rvs_complex_formation
   KLMA_40087_folding [cell envelope] => r 1492 4 rvs complex [cytoplasm]

10114. r_1493_5_fwd_complex_formation
   KLMA_40087_folding [cell envelope] => r 1493 5 fwd complex [cytoplasm]

10115. r_1493_5_rvs_complex_formation
   KLMA_40087_folding [cell envelope] => r 1493 5 rvs complex [cytoplasm]

10116. r_1494_5_fwd_complex_formation
   KLMA_40087_folding [cell envelope] => r 1494 5 fwd complex [cytoplasm]

10117. r_1494_5_rvs_complex_formation
   KLMA_40087_folding [cell envelope] => r 1494 5 rvs complex [cytoplasm]

10118. r_1584_4_fwd_complex_formation
   KLMA_40087_folding [cell envelope] => r 1584 4 fwd complex [cytoplasm]

10119. r_1584_4_rvs_complex_formation
   KLMA_40087_folding [cell envelope] => r 1584 4 rvs complex [cytoplasm]

10120. r_1643_4_fwd_complex_formation
   KLMA_40087_folding [cell envelope] => r 1643 4 fwd complex [cytoplasm]

10121. r_1643_4_rvs_complex_formation
   KLMA_40087_folding [cell envelope] => r 1643 4 rvs complex [cytoplasm]

10122. r_1644_4_fwd_complex_formation
   KLMA_40087_folding [cell envelope] => r 1644 4 fwd complex [cytoplasm]

10123. r_1644_4_rvs_complex_formation
   KLMA_40087_folding [cell envelope] => r 1644 4 rvs complex [cytoplasm]

10124. r_1658_4_fwd_complex_formation
   KLMA_40087_folding [cell envelope] => r 1658 4 fwd complex [cytoplasm]

10125. r_1658_4_rvs_complex_formation
   KLMA_40087_folding [cell envelope] => r 1658 4 rvs complex [cytoplasm]

10126. r_1661_4_fwd_complex_formation
   KLMA_40087_folding [cell envelope] => r 1661 4 fwd complex [cytoplasm]

10127. r_1661_4_rvs_complex_formation
   KLMA_40087_folding [cell envelope] => r 1661 4 rvs complex [cytoplasm]

10128. r_1666_4_fwd_complex_formation
   KLMA_40087_folding [cell envelope] => r 1666 4 fwd complex [cytoplasm]

10129. r_1666_4_rvs_complex_formation
   KLMA_40087_folding [cell envelope] => r 1666 4 rvs complex [cytoplasm]

10130. KLMA_40096_Post_translation_PSTA_sec_BIP_NEFS_complex
   14 ATP [cytoplasm] + 14 H2O [cytoplasm] + KLMA 40096 translocate 3 [cytoplasm] => 14 H+ [cytoplasm] + 14 ADP [cytoplasm] + 14 phosphate [cytoplasm] + KLMA_40096 [endoplasmic reticulum]

10131. KLMA_40096_Survaliancecplx formation of misfoled protein_Yos9p_Hrd1p_Hrd3p (KLMA_40096_ERADL_sec_Sbh1p_Sss1p_Ssh1p_Cdc48p_Ubx2p_Ufd1p_Npl4p_complex)
   8 Ubiquitin for Transfer [cytoplasm] + KLMA_40096_misf_G5 [endoplasmic reticulum] => 8 Ubiquitin [cytoplasm] + KLMA 40096 misf G6 [cytoplasm]

10132. KLMA 40096 mature LDSV Arf1p Sec3p Sec5p Sec6p Sec8p Sec10p Sec15p Exo70p Exo84p Sec4p Chc1p Clc1p (KLMA_40096_LDSV_sec_Arf1p_Sec3p_Sec5p_Sec6p_Sec8p_Sec10p_Sec15p_Exo70p_Exo84p_Sec4p_Chc1p_Clc1p_complex)
   H2O [cytoplasm] + GTP [cytoplasm] + KLMA 40096 mature[Golgi] [Golgi] => H+ [cytoplasm] + phosphate [cytoplasm] + GDP [cytoplasm] + KLMA_40096_folding [cell envelope]

10133. r_1415_17_fwd_complex_formation
   KLMA_40096_folding [cell envelope] => r 1415 17 fwd complex [cytoplasm]

10134. r_1415_17_rvs_complex_formation
   KLMA_40096_folding [cell envelope] => r 1415 17 rvs complex [cytoplasm]

10135. r_1425_19_fwd_complex_formation
   KLMA_40096_folding [cell envelope] => r 1425 19 fwd complex [cytoplasm]

10136. r_1425_19_rvs_complex_formation
   KLMA_40096_folding [cell envelope] => r 1425 19 rvs complex [cytoplasm]

10137. r_1435_17_fwd_complex_formation
   KLMA_40096_folding [cell envelope] => r 1435 17 fwd complex [cytoplasm]

10138. r_1435_17_rvs_complex_formation
   KLMA_40096_folding [cell envelope] => r 1435 17 rvs complex [cytoplasm]

10139. r_1436_17_fwd_complex_formation
   KLMA_40096_folding [cell envelope] => r 1436 17 fwd complex [cytoplasm]

10140. r_1436_17_rvs_complex_formation
   KLMA_40096_folding [cell envelope] => r 1436 17 rvs complex [cytoplasm]

10141. r_1441_17_fwd_complex_formation
   KLMA_40096_folding [cell envelope] => r 1441 17 fwd complex [cytoplasm]

10142. r_1441_17_rvs_complex_formation
   KLMA_40096_folding [cell envelope] => r 1441 17 rvs complex [cytoplasm]

10143. r_1452_21_fwd_complex_formation
   KLMA_40096_folding [cell envelope] => r 1452 21 fwd complex [cytoplasm]

10144. r_1452_21_rvs_complex_formation
   KLMA_40096_folding [cell envelope] => r 1452 21 rvs complex [cytoplasm]

10145. r_1453_19_fwd_complex_formation
   KLMA_40096_folding [cell envelope] => r 1453 19 fwd complex [cytoplasm]

10146. r_1453_19_rvs_complex_formation
   KLMA_40096_folding [cell envelope] => r 1453 19 rvs complex [cytoplasm]

10147. r_1455_17_fwd_complex_formation
   KLMA_40096_folding [cell envelope] => r 1455 17 fwd complex [cytoplasm]

10148. r_1455_17_rvs_complex_formation
   KLMA_40096_folding [cell envelope] => r 1455 17 rvs complex [cytoplasm]

10149. r_1457_15_fwd_complex_formation
   KLMA_40096_folding [cell envelope] => r 1457 15 fwd complex [cytoplasm]

10150. r_1457_15_rvs_complex_formation
   KLMA_40096_folding [cell envelope] => r 1457 15 rvs complex [cytoplasm]

10151. r_1458_20_fwd_complex_formation
   KLMA_40096_folding [cell envelope] => r 1458 20 fwd complex [cytoplasm]

10152. r_1458_20_rvs_complex_formation
   KLMA_40096_folding [cell envelope] => r 1458 20 rvs complex [cytoplasm]

10153. r_1459_20_fwd_complex_formation
   KLMA_40096_folding [cell envelope] => r 1459 20 fwd complex [cytoplasm]

10154. r_1459_20_rvs_complex_formation
   KLMA_40096_folding [cell envelope] => r 1459 20 rvs complex [cytoplasm]

10155. r_1460_25_fwd_complex_formation
   KLMA_40096_folding [cell envelope] => r 1460 25 fwd complex [cytoplasm]

10156. r_1460_25_rvs_complex_formation
   KLMA_40096_folding [cell envelope] => r 1460 25 rvs complex [cytoplasm]

10157. r_1464_26_fwd_complex_formation
   KLMA_40096_folding [cell envelope] => r 1464 26 fwd complex [cytoplasm]

10158. r_1464_26_rvs_complex_formation
   KLMA_40096_folding [cell envelope] => r 1464 26 rvs complex [cytoplasm]

10159. r_1465_19_fwd_complex_formation
   KLMA_40096_folding [cell envelope] => r 1465 19 fwd complex [cytoplasm]

10160. r_1465_19_rvs_complex_formation
   KLMA_40096_folding [cell envelope] => r 1465 19 rvs complex [cytoplasm]

10161. r_1467_18_fwd_complex_formation
   KLMA_40096_folding [cell envelope] => r 1467 18 fwd complex [cytoplasm]

10162. r_1467_18_rvs_complex_formation
   KLMA_40096_folding [cell envelope] => r 1467 18 rvs complex [cytoplasm]

10163. r_1468_19_fwd_complex_formation
   KLMA_40096_folding [cell envelope] => r 1468 19 fwd complex [cytoplasm]

10164. r_1468_19_rvs_complex_formation
   KLMA_40096_folding [cell envelope] => r 1468 19 rvs complex [cytoplasm]

10165. r_1469_19_fwd_complex_formation
   KLMA_40096_folding [cell envelope] => r 1469 19 fwd complex [cytoplasm]

10166. r_1469_19_rvs_complex_formation
   KLMA_40096_folding [cell envelope] => r 1469 19 rvs complex [cytoplasm]

10167. r_1471_20_fwd_complex_formation
   KLMA_40096_folding [cell envelope] => r 1471 20 fwd complex [cytoplasm]

10168. r_1471_20_rvs_complex_formation
   KLMA_40096_folding [cell envelope] => r 1471 20 rvs complex [cytoplasm]

10169. r_1472_20_fwd_complex_formation
   KLMA_40096_folding [cell envelope] => r 1472 20 fwd complex [cytoplasm]

10170. r_1472_20_rvs_complex_formation
   KLMA_40096_folding [cell envelope] => r 1472 20 rvs complex [cytoplasm]

10171. r_1473_20_fwd_complex_formation
   KLMA_40096_folding [cell envelope] => r 1473 20 fwd complex [cytoplasm]

10172. r_1473_20_rvs_complex_formation
   KLMA_40096_folding [cell envelope] => r 1473 20 rvs complex [cytoplasm]

10173. r_1474_20_fwd_complex_formation
   KLMA_40096_folding [cell envelope] => r 1474 20 fwd complex [cytoplasm]

10174. r_1474_20_rvs_complex_formation
   KLMA_40096_folding [cell envelope] => r 1474 20 rvs complex [cytoplasm]

10175. r_1475_19_fwd_complex_formation
   KLMA_40096_folding [cell envelope] => r 1475 19 fwd complex [cytoplasm]

10176. r_1475_19_rvs_complex_formation
   KLMA_40096_folding [cell envelope] => r 1475 19 rvs complex [cytoplasm]

10177. r_1478_23_fwd_complex_formation
   KLMA_40096_folding [cell envelope] => r 1478 23 fwd complex [cytoplasm]

10178. r_1478_23_rvs_complex_formation
   KLMA_40096_folding [cell envelope] => r 1478 23 rvs complex [cytoplasm]

10179. r_1479_17_fwd_complex_formation
   KLMA_40096_folding [cell envelope] => r 1479 17 fwd complex [cytoplasm]

10180. r_1479_17_rvs_complex_formation
   KLMA_40096_folding [cell envelope] => r 1479 17 rvs complex [cytoplasm]

10181. r_1487_2_fwd_complex_formation
   KLMA_40096_folding [cell envelope] => r 1487 2 fwd complex [cytoplasm]

10182. r_1487_2_rvs_complex_formation
   KLMA_40096_folding [cell envelope] => r 1487 2 rvs complex [cytoplasm]

10183. KLMA_40103_Post_translation_PSTA_sec_BIP_NEFS_complex
   22 ATP [cytoplasm] + 22 H2O [cytoplasm] + KLMA 40103 translocate 3 [cytoplasm] => 22 H+ [cytoplasm] + 22 ADP [cytoplasm] + 22 phosphate [cytoplasm] + KLMA_40103 [endoplasmic reticulum]

10184. KLMA_40103_ERADM_sec_Sbh1p_Sss1p_Ssh1p_Cdc48p_Ubx2p_Ufd1p_Npl4p_complex
   8 Ubiquitin for Transfer [cytoplasm] + KLMA_40103_misf_G5 [endoplasmic reticulum] => 8 Ubiquitin [cytoplasm] + KLMA 40103 misf G6 [cytoplasm]

10185. KLMA 40103 mature GLER COPI formation Arf1p Gea1p Gea2p Rer1p Erd2p Cop1p Sec26p Sec27p Sec21p Ret2p Sec28p Ret3p (KLMA_40103_GLER_COPI_formation_sec_Arf1p_Gea1p_Gea2p_Rer1p_Erd2p_Cop1p_Sec26p_Sec27p_Sec21p_Ret2p_Sec28p_Ret3p_complex)
   2 H2O [cytoplasm] + 2 GTP [cytoplasm] + KLMA 40103 mature[Golgi] [Golgi] => 2 H+ [cytoplasm] + 2 phosphate [cytoplasm] + 2 GDP [cytoplasm] + KLMA 40103 mature COPI G1 [cytoplasm]

10186. KLMA 40103 mature GLER COPI uncoating and fission Rer1p Ret2p Cop1p Sec27p Sec21p Bet1p (KLMA_40103_GLER_COPI_uncoating_and_fission_sec_Rer1p_Ret2p_Cop1p_Sec27p_Sec21p_Bet1p_complex)
   KLMA 40103 mature COPI G1 [cytoplasm] => KLMA_40103_mature [endoplasmic reticulum]

10187. KLMA_40103_mature_GLER3_final demand (KLMA_40103_GLER3_Final_demand)
   KLMA_40103_mature [endoplasmic reticulum] => KLMA_40103_folding [endoplasmic reticulum membrane]

10188. r_0375_1_complex_formation
   KLMA_40103_folding [endoplasmic reticulum membrane] => r 0375 1 complex [cytoplasm]

10189. Importing KLMA_40110 into m (KLMA_40110_importing_m)
   KLMA 40110 peptide [cytoplasm] => KLMA 40110 peptide [mitochondrion]

10190. export KLMA_40110 subunit from m (KLMA_40110_subunit_export_m)
   KLMA 40110 subunit [mitochondrion] => KLMA 40110 subunit [cytoplasm]

10191. KLMA_40111_Post_translation_PSTA_sec_BIP_NEFS_complex
   10 ATP [cytoplasm] + 10 H2O [cytoplasm] + KLMA 40111 translocate 3 [cytoplasm] => 10 H+ [cytoplasm] + 10 ADP [cytoplasm] + 10 phosphate [cytoplasm] + KLMA_40111 [endoplasmic reticulum]

10192. KLMA_40111_Survaliancecplx formation of misfoled protein_Yos9p_Hrd1p_Hrd3p (KLMA_40111_ERADL_sec_Sbh1p_Sss1p_Ssh1p_Cdc48p_Ubx2p_Ufd1p_Npl4p_complex)
   8 Ubiquitin for Transfer [cytoplasm] + KLMA_40111_misf_G5 [endoplasmic reticulum] => 8 Ubiquitin [cytoplasm] + KLMA 40111 misf G6 [cytoplasm]

10193. KLMA 40111 mature LDSV Arf1p Sec3p Sec5p Sec6p Sec8p Sec10p Sec15p Exo70p Exo84p Sec4p Chc1p Clc1p (KLMA_40111_LDSV_sec_Arf1p_Sec3p_Sec5p_Sec6p_Sec8p_Sec10p_Sec15p_Exo70p_Exo84p_Sec4p_Chc1p_Clc1p_complex)
   H2O [cytoplasm] + GTP [cytoplasm] + KLMA 40111 mature[Golgi] [Golgi] => H+ [cytoplasm] + phosphate [cytoplasm] + GDP [cytoplasm] + KLMA_40111_folding [cell envelope]

10194. r_0392_fwd_complex_formation
   KLMA_40111_folding [cell envelope] => r 0392 fwd complex [cytoplasm]

10195. r_0392_rvs_complex_formation
   KLMA_40111_folding [cell envelope] => r 0392 rvs complex [cytoplasm]

10196. KLMA_40123_Post_translation_PSTA_sec_BIP_NEFS_complex
   16 ATP [cytoplasm] + 16 H2O [cytoplasm] + KLMA 40123 translocate 3 [cytoplasm] => 16 H+ [cytoplasm] + 16 ADP [cytoplasm] + 16 phosphate [cytoplasm] + KLMA_40123 [endoplasmic reticulum]

10197. KLMA_40123_Survaliancecplx formation of misfoled protein_Yos9p_Hrd1p_Hrd3p (KLMA_40123_ERADL_sec_Sbh1p_Sss1p_Ssh1p_Cdc48p_Ubx2p_Ufd1p_Npl4p_complex)
   8 Ubiquitin for Transfer [cytoplasm] + KLMA_40123_misf_G5 [endoplasmic reticulum] => 8 Ubiquitin [cytoplasm] + KLMA 40123 misf G6 [cytoplasm]

10198. KLMA 40123 mature LDSV Arf1p Sec3p Sec5p Sec6p Sec8p Sec10p Sec15p Exo70p Exo84p Sec4p Chc1p Clc1p (KLMA_40123_LDSV_sec_Arf1p_Sec3p_Sec5p_Sec6p_Sec8p_Sec10p_Sec15p_Exo70p_Exo84p_Sec4p_Chc1p_Clc1p_complex)
   H2O [cytoplasm] + GTP [cytoplasm] + KLMA 40123 mature[Golgi] [Golgi] => H+ [cytoplasm] + phosphate [cytoplasm] + GDP [cytoplasm] + KLMA_40123_folding [cell envelope]

10199. r_1318_8_complex_formation
   KLMA_40123_folding [cell envelope] => r 1318 8 complex [cytoplasm]

10200. r_1319_8_fwd_complex_formation
   KLMA_40123_folding [cell envelope] => r 1319 8 fwd complex [cytoplasm]

10201. r_1319_8_rvs_complex_formation
   KLMA_40123_folding [cell envelope] => r 1319 8 rvs complex [cytoplasm]

10202. r_1322_3_complex_formation
   KLMA_40123_folding [cell envelope] => r 1322 3 complex [cytoplasm]

10203. r_1327_8_complex_formation
   KLMA_40123_folding [cell envelope] => r 1327 8 complex [cytoplasm]

10204. r_1330_8_complex_formation
   KLMA_40123_folding [cell envelope] => r 1330 8 complex [cytoplasm]

10205. r_1332_3_complex_formation
   KLMA_40123_folding [cell envelope] => r 1332 3 complex [cytoplasm]

10206. r_1340_3_complex_formation
   KLMA_40123_folding [cell envelope] => r 1340 3 complex [cytoplasm]

10207. r_1342_8_complex_formation
   KLMA_40123_folding [cell envelope] => r 1342 8 complex [cytoplasm]

10208. r_1345_3_complex_formation
   KLMA_40123_folding [cell envelope] => r 1345 3 complex [cytoplasm]

10209. r_1346_2_fwd_complex_formation
   KLMA_40123_folding [cell envelope] => r 1346 2 fwd complex [cytoplasm]

10210. r_1346_2_rvs_complex_formation
   KLMA_40123_folding [cell envelope] => r 1346 2 rvs complex [cytoplasm]

10211. r_1354_8_complex_formation
   KLMA_40123_folding [cell envelope] => r 1354 8 complex [cytoplasm]

10212. r_1356_6_complex_formation
   KLMA_40123_folding [cell envelope] => r 1356 6 complex [cytoplasm]

10213. r_1357_9_complex_formation
   KLMA_40123_folding [cell envelope] => r 1357 9 complex [cytoplasm]

10214. r_1359_3_complex_formation
   KLMA_40123_folding [cell envelope] => r 1359 3 complex [cytoplasm]

10215. r_1361_8_complex_formation
   KLMA_40123_folding [cell envelope] => r 1361 8 complex [cytoplasm]

10216. r_1362_6_complex_formation
   KLMA_40123_folding [cell envelope] => r 1362 6 complex [cytoplasm]

10217. r_1363_9_complex_formation
   KLMA_40123_folding [cell envelope] => r 1363 9 complex [cytoplasm]

10218. r_1364_8_complex_formation
   KLMA_40123_folding [cell envelope] => r 1364 8 complex [cytoplasm]

10219. r_1365_8_complex_formation
   KLMA_40123_folding [cell envelope] => r 1365 8 complex [cytoplasm]

10220. r_1367_9_complex_formation
   KLMA_40123_folding [cell envelope] => r 1367 9 complex [cytoplasm]

10221. r_1368_6_complex_formation
   KLMA_40123_folding [cell envelope] => r 1368 6 complex [cytoplasm]

10222. r_1369_8_complex_formation
   KLMA_40123_folding [cell envelope] => r 1369 8 complex [cytoplasm]

10223. r_1370_3_complex_formation
   KLMA_40123_folding [cell envelope] => r 1370 3 complex [cytoplasm]

10224. r_1371_8_complex_formation
   KLMA_40123_folding [cell envelope] => r 1371 8 complex [cytoplasm]

10225. r_1373_8_complex_formation
   KLMA_40123_folding [cell envelope] => r 1373 8 complex [cytoplasm]

10226. r_1374_8_complex_formation
   KLMA_40123_folding [cell envelope] => r 1374 8 complex [cytoplasm]

10227. r_1375_8_complex_formation
   KLMA_40123_folding [cell envelope] => r 1375 8 complex [cytoplasm]

10228. r_1376_8_complex_formation
   KLMA_40123_folding [cell envelope] => r 1376 8 complex [cytoplasm]

10229. r_1377_9_complex_formation
   KLMA_40123_folding [cell envelope] => r 1377 9 complex [cytoplasm]

10230. r_1378_9_complex_formation
   KLMA_40123_folding [cell envelope] => r 1378 9 complex [cytoplasm]

10231. r_1379_8_complex_formation
   KLMA_40123_folding [cell envelope] => r 1379 8 complex [cytoplasm]

10232. r_1401_8_complex_formation
   KLMA_40123_folding [cell envelope] => r 1401 8 complex [cytoplasm]

10233. r_1402_8_complex_formation
   KLMA_40123_folding [cell envelope] => r 1402 8 complex [cytoplasm]

10234. r_1403_8_complex_formation
   KLMA_40123_folding [cell envelope] => r 1403 8 complex [cytoplasm]

10235. r_1420_1_fwd_complex_formation
   KLMA_40123_folding [cell envelope] => r 1420 1 fwd complex [cytoplasm]

10236. r_1420_1_rvs_complex_formation
   KLMA_40123_folding [cell envelope] => r 1420 1 rvs complex [cytoplasm]

10237. r_1422_1_fwd_complex_formation
   KLMA_40123_folding [cell envelope] => r 1422 1 fwd complex [cytoplasm]

10238. r_1422_1_rvs_complex_formation
   KLMA_40123_folding [cell envelope] => r 1422 1 rvs complex [cytoplasm]

10239. r_1451_2_fwd_complex_formation
   KLMA_40123_folding [cell envelope] => r 1451 2 fwd complex [cytoplasm]

10240. r_1451_2_rvs_complex_formation
   KLMA_40123_folding [cell envelope] => r 1451 2 rvs complex [cytoplasm]

10241. r_1453_2_fwd_complex_formation
   KLMA_40123_folding [cell envelope] => r 1453 2 fwd complex [cytoplasm]

10242. r_1453_2_rvs_complex_formation
   KLMA_40123_folding [cell envelope] => r 1453 2 rvs complex [cytoplasm]

10243. r_1458_2_fwd_complex_formation
   KLMA_40123_folding [cell envelope] => r 1458 2 fwd complex [cytoplasm]

10244. r_1458_2_rvs_complex_formation
   KLMA_40123_folding [cell envelope] => r 1458 2 rvs complex [cytoplasm]

10245. r_1462_1_fwd_complex_formation
   KLMA_40123_folding [cell envelope] => r 1462 1 fwd complex [cytoplasm]

10246. r_1462_1_rvs_complex_formation
   KLMA_40123_folding [cell envelope] => r 1462 1 rvs complex [cytoplasm]

10247. r_1463_1_fwd_complex_formation
   KLMA_40123_folding [cell envelope] => r 1463 1 fwd complex [cytoplasm]

10248. r_1463_1_rvs_complex_formation
   KLMA_40123_folding [cell envelope] => r 1463 1 rvs complex [cytoplasm]

10249. KLMA_40126 Signal peptidase (KLMA_40126_co_translation_TC_sec_SPC_complex)
   H2O [cytoplasm] + KLMA 40126 translocate 3 [cytoplasm] => KLMA_40126 [endoplasmic reticulum] + KLMA_40126_sp [endoplasmic reticulum]

10250. KLMA_40126_ERNG_NG_OSTC_complex ER N-glycosylation (KLMA_40126_ERNG_NG_sec_OSTC_complex)
   Glucose(3)Mannose(9)GlucoseNAc(2)-PP-dolichol [endoplasmic reticulum] + KLMA_40126 [endoplasmic reticulum] => dolichyl phosphate[endoplasmic reticulum] + KLMA_40126_G3M9 [endoplasmic reticulum]

10251. KLMA_40126_export sp to cytosol (KLMA_40126_export_sp_to_c)
   KLMA_40126_sp [endoplasmic reticulum] => KLMA 40126 sp [cytoplasm]

10252. KLMA 40126 M9 ERADM sec Sbh1p Sss1p Ssh1p Cdc48p Ubx2p Ufd1p Npl4p complex (KLMA_40126_ERADM_sec_Sbh1p_Sss1p_Ssh1p_Cdc48p_Ubx2p_Ufd1p_Npl4p_complex)
   8 Ubiquitin for Transfer [cytoplasm] + KLMA_40126_M9_misf_G5 [endoplasmic reticulum] => 8 Ubiquitin [cytoplasm] + KLMA 40126 M9 misf G6 [cytoplasm]

10253. KLMA 40126 M9 ERAD sec Dsk2p Rad23p Png1p Uba1p complex (KLMA_40126_ERAD7A_sec_Dsk2p_Rad23p_Png1p_Uba1p_complex)
   KLMA 40126 M9 misf G6 [cytoplasm] => 2 N-acetyl-alpha-D-glucosamine 1-phosphate [cytoplasm] + 7 D-mannose [endoplasmic reticulum] + KLMA 40126 misfolding [cytoplasm]

10254. KLMA 40126 M8 GNG G4 mature GLER COPI formation Arf1p Gea1p Gea2p Rer1p Erd2p Cop1p Sec26p Sec27p Sec21p Ret2p Sec28p Ret3p (KLMA_40126_GLER_COPI_formation_sec_Arf1p_Gea1p_Gea2p_Rer1p_Erd2p_Cop1p_Sec26p_Sec27p_Sec21p_Ret2p_Sec28p_Ret3p_complex)
   2 H2O [cytoplasm] + 2 GTP [cytoplasm] + KLMA 40126 M8 GNG G4 mature[Golgi] [Golgi] => 2 H+ [cytoplasm] + 2 phosphate [cytoplasm] + 2 GDP [cytoplasm] + KLMA 40126 M8 GNG G4 mature COPI G1 [cytoplasm]

10255. KLMA 40126 M8 GNG G4 mature GLER COPI uncoating and fission Rer1p Ret2p Cop1p Sec27p Sec21p Bet1p (KLMA_40126_GLER_COPI_uncoating_and_fission_sec_Rer1p_Ret2p_Cop1p_Sec27p_Sec21p_Bet1p_complex)
   KLMA 40126 M8 GNG G4 mature COPI G1 [cytoplasm] => KLMA_40126_mature [endoplasmic reticulum]

10256. KLMA_40126_M8_GNG_G4_mature_GLER3_final demand (KLMA_40126_GLER3_Final_demand)
   KLMA_40126_mature [endoplasmic reticulum] => KLMA_40126_folding [endoplasmic reticulum membrane]

10257. r_0874_fwd_complex_formation
   KLMA_40126_folding [endoplasmic reticulum membrane] + KLMA_50144_folding [endoplasmic reticulum] => r 0874 fwd complex [cytoplasm]

10258. r_0874_rvs_complex_formation
   KLMA_40126_folding [endoplasmic reticulum membrane] + KLMA_50144_folding [endoplasmic reticulum] => r 0874 rvs complex [cytoplasm]

10259. Importing KLMA_40139 into m (KLMA_40139_importing_m)
   KLMA 40139 peptide [cytoplasm] => KLMA 40139 peptide [mitochondrion]

10260. export KLMA_40139 subunit from m (KLMA_40139_subunit_export_m)
   KLMA 40139 subunit [mitochondrion] => KLMA 40139 subunit [cytoplasm]

10261. KLMA_40147_Post_translation_PSTA_sec_BIP_NEFS_complex
   23 ATP [cytoplasm] + 23 H2O [cytoplasm] + KLMA 40147 translocate 3 [cytoplasm] => 23 H+ [cytoplasm] + 23 ADP [cytoplasm] + 23 phosphate [cytoplasm] + KLMA_40147 [endoplasmic reticulum]

10262. KLMA_40147_Survaliancecplx formation of misfoled protein_Yos9p_Hrd1p_Hrd3p (KLMA_40147_ERADL_sec_Sbh1p_Sss1p_Ssh1p_Cdc48p_Ubx2p_Ufd1p_Npl4p_complex)
   8 Ubiquitin for Transfer [cytoplasm] + KLMA_40147_misf_G5 [endoplasmic reticulum] => 8 Ubiquitin [cytoplasm] + KLMA 40147 misf G6 [cytoplasm]

10263. KLMA 40147 mature LDSV Arf1p Sec3p Sec5p Sec6p Sec8p Sec10p Sec15p Exo70p Exo84p Sec4p Chc1p Clc1p (KLMA_40147_LDSV_sec_Arf1p_Sec3p_Sec5p_Sec6p_Sec8p_Sec10p_Sec15p_Exo70p_Exo84p_Sec4p_Chc1p_Clc1p_complex)
   H2O [cytoplasm] + GTP [cytoplasm] + KLMA 40147 mature[Golgi] [Golgi] => H+ [cytoplasm] + phosphate [cytoplasm] + GDP [cytoplasm] + KLMA_40147_folding [cell envelope]

10264. r_1393_2_complex_formation
   KLMA_40147_folding [cell envelope] => r 1393 2 complex [cytoplasm]

10265. r_1427_2_fwd_complex_formation
   KLMA_40147_folding [cell envelope] => r 1427 2 fwd complex [cytoplasm]

10266. r_1427_2_rvs_complex_formation
   KLMA_40147_folding [cell envelope] => r 1427 2 rvs complex [cytoplasm]

10267. r_1443_2_fwd_complex_formation
   KLMA_40147_folding [cell envelope] => r 1443 2 fwd complex [cytoplasm]

10268. r_1443_2_rvs_complex_formation
   KLMA_40147_folding [cell envelope] => r 1443 2 rvs complex [cytoplasm]

10269. r_1708_10_fwd_complex_formation
   KLMA_40147_folding [cell envelope] => r 1708 10 fwd complex [cytoplasm]

10270. r_1708_10_rvs_complex_formation
   KLMA_40147_folding [cell envelope] => r 1708 10 rvs complex [cytoplasm]

10271. KLMA_40152_Post_translation_PSTB_sec_Get1_Get2_complex
   KLMA 40152 translocate 2 [cytoplasm] => KLMA_40152 [endoplasmic reticulum]

10272. KLMA_40152_GPI_G6_M9_Survaliancecplx formation of misfoled protein_Yos9p_Hrd1p_Hrd3p (KLMA_40152_ERADL_sec_Sbh1p_Sss1p_Ssh1p_Cdc48p_Ubx2p_Ufd1p_Npl4p_complex)
   8 Ubiquitin for Transfer [cytoplasm] + KLMA_40152_GPI_G6_M9_misf_G5 [endoplasmic reticulum] => 8 Ubiquitin [cytoplasm] + KLMA 40152 GPI G6 M9 misf G6 [cytoplasm]

10273. KLMA 40152 GPI G6 M9 ERAD sec Dsk2p Rad23p Png1p Uba1p complex (KLMA_40152_ERAD7A_sec_Dsk2p_Rad23p_Png1p_Uba1p_complex)
   KLMA 40152 GPI G6 M9 misf G6 [cytoplasm] => 4 N-acetyl-alpha-D-glucosamine 1-phosphate [cytoplasm] + 14 D-mannose [endoplasmic reticulum] + KLMA 40152 misfolding [cytoplasm]

10274. KLMA 40152 GPI G6 M8 GNG G4 mature CPYI Gga1p Gga2p Arf1p Apl4p Apl2p Apm1p Aps1p Chc1p Clc1p Pep12p Vps45p Vps5p Swa2p (KLMA_40152_CPYI_sec_Gga1p_Gga2p_Arf1p_Apl4p_Apl2p_Apm1p_Aps1p_Chc1p_Clc1p_Pep12p_Vps45p_Vps5p_Swa2p_complex)
   4 H2O [cytoplasm] + 4 GTP [cytoplasm] + KLMA 40152 GPI G6 M8 GNG G4 mature[Golgi] [Golgi] => 4 H+ [cytoplasm] + 4 phosphate [cytoplasm] + 4 GDP [cytoplasm] + KLMA 40152 GPI G6 M8 GNG G4 mature CPY G1 [vacuole]

10275. KLMA 40152 GPI G6 M8 GNG G4 mature CPYII Vps4p Vps27p Apl6p Aps3p Apm3p Apl5p Vam3p (KLMA_40152_CPYII_sec_Vps4p_Vps27p_Apl6p_Aps3p_Apm3p_Apl5p_Vam3p_complex)
   ATP [cytoplasm] + H2O [cytoplasm] + KLMA 40152 GPI G6 M8 GNG G4 mature CPY G1 [vacuole] => H+ [cytoplasm] + ADP [cytoplasm] + phosphate [cytoplasm] + KLMA 40152 folding [vacuole]

10276. r_1567_1_complex_formation
   KLMA 40152 folding [vacuole] => r 1567 1 complex [cytoplasm]

10277. r_1627_1_complex_formation
   KLMA 40152 folding [vacuole] => r 1627 1 complex [cytoplasm]

10278. r_1645_1_complex_formation
   KLMA 40152 folding [vacuole] => r 1645 1 complex [cytoplasm]

10279. r_1652_1_complex_formation
   KLMA 40152 folding [vacuole] => r 1652 1 complex [cytoplasm]

10280. r_1656_1_complex_formation
   KLMA 40152 folding [vacuole] => r 1656 1 complex [cytoplasm]

10281. r_1680_1_complex_formation
   KLMA 40152 folding [vacuole] => r 1680 1 complex [cytoplasm]

10282. KLMA_40176 Signal peptidase (KLMA_40176_co_translation_TC_sec_SPC_complex)
   H2O [cytoplasm] + KLMA 40176 translocate 3 [cytoplasm] => KLMA_40176 [endoplasmic reticulum] + KLMA_40176_sp [endoplasmic reticulum]

10283. KLMA_40176_OG_EROG_Pmt2p_Pmt5p_Pmt1p_Pmt6p_Pmt4p_Pmt3p_complex ER O-glycosylation (KLMA_40176_OG_EROG_sec_Pmt2p_Pmt5p_Pmt1p_Pmt6p_Pmt4p_Pmt3p_complex)
   2 dolichyl D-mannosyl phosphate [endoplasmic reticulum] + KLMA_40176 [endoplasmic reticulum] => 2 dolichyl phosphate[endoplasmic reticulum] + KLMA_40176_OG_M1 [endoplasmic reticulum]

10284. KLMA_40176_OG_M1_ERNG_NG_OSTC_complex ER N-glycosylation (KLMA_40176_ERNG_NG_sec_OSTC_complex)
   11 Glucose(3)Mannose(9)GlucoseNAc(2)-PP-dolichol [endoplasmic reticulum] + KLMA_40176_OG_M1 [endoplasmic reticulum] => 11 dolichyl phosphate[endoplasmic reticulum] + KLMA_40176_OG_M1_G3M9 [endoplasmic reticulum]

10285. KLMA_40176_export sp to cytosol (KLMA_40176_export_sp_to_c)
   KLMA_40176_sp [endoplasmic reticulum] => KLMA 40176 sp [cytoplasm]

10286. KLMA_40176_OG_M1_M9_Survaliancecplx formation of misfoled protein_Yos9p_Hrd1p_Hrd3p (KLMA_40176_ERADL_sec_Sbh1p_Sss1p_Ssh1p_Cdc48p_Ubx2p_Ufd1p_Npl4p_complex)
   8 Ubiquitin for Transfer [cytoplasm] + KLMA_40176_OG_M1_M9_misf_G5 [endoplasmic reticulum] => 8 Ubiquitin [cytoplasm] + KLMA 40176 OG M1 M9 misf G6 [cytoplasm]

10287. KLMA 40176 OG M1 M9 ERAD sec Dsk2p Rad23p Png1p Uba1p complex (KLMA_40176_ERAD7A_sec_Dsk2p_Rad23p_Png1p_Uba1p_complex)
   KLMA 40176 OG M1 M9 misf G6 [cytoplasm] => 22 N-acetyl-alpha-D-glucosamine 1-phosphate [cytoplasm] + 79 D-mannose [endoplasmic reticulum] + KLMA 40176 misfolding [cytoplasm]

10288. KLMA 40176 OG M1 M8 GNG G4 GOG G2 mature LDSV Arf1p Sec3p Sec5p Sec6p Sec8p Sec10p Sec15p Exo70p Exo84p Sec4p Chc1p Clc1p (KLMA_40176_LDSV_sec_Arf1p_Sec3p_Sec5p_Sec6p_Sec8p_Sec10p_Sec15p_Exo70p_Exo84p_Sec4p_Chc1p_Clc1p_complex)
   H2O [cytoplasm] + GTP [cytoplasm] + KLMA 40176 OG M1 M8 GNG G4 GOG G2 mature[Golgi] [Golgi] => H+ [cytoplasm] + phosphate [cytoplasm] + GDP [cytoplasm] + KLMA_40176_folding [cell envelope]

10289. r_1243_10_complex_formation
   KLMA_40176_folding [cell envelope] => r 1243 10 complex [cytoplasm]

10290. r_1256_11_complex_formation
   KLMA_40176_folding [cell envelope] => r 1256 11 complex [cytoplasm]

10291. r_1297_10_complex_formation
   KLMA_40176_folding [cell envelope] => r 1297 10 complex [cytoplasm]

10292. Importing KLMA_40178 into mm (KLMA_40178_importing_mm)
   KLMA 40178 peptide [cytoplasm] => KLMA_40178_peptide [mitochondrial membrane]

10293. export KLMA_40178 subunit from mm (KLMA_40178_subunit_export_mm)
   KLMA_40178_subunit [mitochondrial membrane] => KLMA 40178 subunit [cytoplasm]

10294. KLMA_40179 Signal peptidase (KLMA_40179_co_translation_TC_sec_SPC_complex)
   H2O [cytoplasm] + KLMA 40179 translocate 3 [cytoplasm] => KLMA_40179 [endoplasmic reticulum] + KLMA_40179_sp [endoplasmic reticulum]

10295. KLMA_40179_OG_EROG_Pmt2p_Pmt5p_Pmt1p_Pmt6p_Pmt4p_Pmt3p_complex ER O-glycosylation (KLMA_40179_OG_EROG_sec_Pmt2p_Pmt5p_Pmt1p_Pmt6p_Pmt4p_Pmt3p_complex)
   dolichyl D-mannosyl phosphate [endoplasmic reticulum] + KLMA_40179 [endoplasmic reticulum] => dolichyl phosphate[endoplasmic reticulum] + KLMA_40179_OG_M1 [endoplasmic reticulum]

10296. KLMA_40179_export sp to cytosol (KLMA_40179_export_sp_to_c)
   KLMA_40179_sp [endoplasmic reticulum] => KLMA 40179 sp [cytoplasm]

10297. KLMA_40179_OG_M1_Survaliancecplx formation of misfoled protein_Yos9p_Hrd1p_Hrd3p (KLMA_40179_ERADL_sec_Sbh1p_Sss1p_Ssh1p_Cdc48p_Ubx2p_Ufd1p_Npl4p_complex)
   8 Ubiquitin for Transfer [cytoplasm] + KLMA_40179_OG_M1_misf_G5 [endoplasmic reticulum] => 8 Ubiquitin [cytoplasm] + KLMA 40179 OG M1 misf G6 [cytoplasm]

10298. KLMA 40179 OG M1 ERAD sec Dsk2p Rad23p Png1p Uba1p complex (KLMA_40179_ERAD7B_sec_Dsk2p_Rad23p_Png1p_Uba1p_complex)
   KLMA 40179 OG M1 misf G6 [cytoplasm] => D-mannose [endoplasmic reticulum] + KLMA 40179 misfolding [cytoplasm]

10299. KLMA 40179 OG M1 GOG G2 mature LDSV Arf1p Sec3p Sec5p Sec6p Sec8p Sec10p Sec15p Exo70p Exo84p Sec4p Chc1p Clc1p (KLMA_40179_LDSV_sec_Arf1p_Sec3p_Sec5p_Sec6p_Sec8p_Sec10p_Sec15p_Exo70p_Exo84p_Sec4p_Chc1p_Clc1p_complex)
   H2O [cytoplasm] + GTP [cytoplasm] + KLMA 40179 OG M1 GOG G2 mature[Golgi] [Golgi] => H+ [cytoplasm] + phosphate [cytoplasm] + GDP [cytoplasm] + KLMA_40179_folding [cell envelope]

10300. r_0348_1_complex_formation
   KLMA_40179_folding [cell envelope] => r 0348 1 complex [cytoplasm]

10301. r_0361_1_complex_formation
   KLMA_40179_folding [cell envelope] => r 0361 1 complex [cytoplasm]

10302. r_0382_1_complex_formation
   KLMA_40179_folding [cell envelope] => r 0382 1 complex [cytoplasm]

10303. r_0384_1_fwd_complex_formation
   KLMA_40179_folding [cell envelope] => r 0384 1 fwd complex [cytoplasm]

10304. r_0384_1_rvs_complex_formation
   KLMA_40179_folding [cell envelope] => r 0384 1 rvs complex [cytoplasm]

10305. r_0385_1_fwd_complex_formation
   KLMA_40179_folding [cell envelope] => r 0385 1 fwd complex [cytoplasm]

10306. r_0385_1_rvs_complex_formation
   KLMA_40179_folding [cell envelope] => r 0385 1 rvs complex [cytoplasm]

10307. KLMA_40217 Signal peptidase (KLMA_40217_co_translation_TC_sec_SPC_complex)
   H2O [cytoplasm] + KLMA 40217 translocate 3 [cytoplasm] => KLMA_40217 [endoplasmic reticulum] + KLMA_40217_sp [endoplasmic reticulum]

10308. KLMA_40217_OG_EROG_Pmt2p_Pmt5p_Pmt1p_Pmt6p_Pmt4p_Pmt3p_complex ER O-glycosylation (KLMA_40217_OG_EROG_sec_Pmt2p_Pmt5p_Pmt1p_Pmt6p_Pmt4p_Pmt3p_complex)
   dolichyl D-mannosyl phosphate [endoplasmic reticulum] + KLMA_40217 [endoplasmic reticulum] => dolichyl phosphate[endoplasmic reticulum] + KLMA_40217_OG_M1 [endoplasmic reticulum]

10309. KLMA_40217_OG_M1_ERNG_NG_OSTC_complex ER N-glycosylation (KLMA_40217_ERNG_NG_sec_OSTC_complex)
   5 Glucose(3)Mannose(9)GlucoseNAc(2)-PP-dolichol [endoplasmic reticulum] + KLMA_40217_OG_M1 [endoplasmic reticulum] => 5 dolichyl phosphate[endoplasmic reticulum] + KLMA_40217_OG_M1_G3M9 [endoplasmic reticulum]

10310. KLMA_40217_export sp to cytosol (KLMA_40217_export_sp_to_c)
   KLMA_40217_sp [endoplasmic reticulum] => KLMA 40217 sp [cytoplasm]

10311. KLMA_40217_OG_M1_M9_Survaliancecplx formation of misfoled protein_Yos9p_Hrd1p_Hrd3p (KLMA_40217_ERADL_sec_Sbh1p_Sss1p_Ssh1p_Cdc48p_Ubx2p_Ufd1p_Npl4p_complex)
   8 Ubiquitin for Transfer [cytoplasm] + KLMA_40217_OG_M1_M9_misf_G5 [endoplasmic reticulum] => 8 Ubiquitin [cytoplasm] + KLMA 40217 OG M1 M9 misf G6 [cytoplasm]